salb_target_model_sco (kaist-sbml/gem): Tryptophan metabolism
Organism: an organism or community that the file does not name
9 reactions and 11 genes.

reaction | equation | compartment | EC | gene rule | PMID
R02678: Indole-3-acetaldehyde:NAD+ oxidoreductase | Nicotinamide adenine dinucleotide + indole-3-acetaldehyde + H2O <=> (indol-3-yl)acetate + 2 H+ + Nicotinamide adenine dinucleotide - reduced | cytoplasm | - | XNR_RS19840 | -
R03096: Indole-3-acetamide amidohydrolase | H2O + indole-3-acetamide <=> Ammonium + (indol-3-yl)acetate | cytoplasm | - | XNR_RS08575 | -
R04903: 5-Hydroxyindoleacetaldehyde:NAD+ oxidoreductase | (5-hydroxyindol-3-yl)acetate + 2 H+ + Nicotinamide adenine dinucleotide - reduced <=> Nicotinamide adenine dinucleotide + (5-hydroxyindol-3-yl)acetaldehyde + H2O | cytoplasm | - | XNR_RS19840 | -
R04323: 2-Amino-3-carboxymuconate semialdehyde carboxy-lyase | aminocarboxymuconate semialdehyde + H+ <=> CO2 + 2-aminomuconic 6-semialdehyde | cytoplasm | - | XNR_RS10360 or XNR_RS16830 or XNR_RS01895 or XNR_RS16840 or XNR_RS24430 | -
R00678: L-tryptophan:oxygen 2,3-oxidoreductase (decyclizing) | O2 + L-Tryptophan <=> L-Formylkynurenine | cytoplasm | - | XNR_RS21960 or XNR_RS21970 | -
R01959: N-Formyl-L-kynurenine amidohydrolase | Formate + H+ + L-Kynurenine <=> H2O + L-Formylkynurenine | cytoplasm | - | XNR_RS21985 | -
R04911: Aryl-formylamine amidohydrolase | H2O + 5-hydroxy-N-formylkynurenine <=> Formate + 5-hydroxy-L-kynurenine + H+ | cytoplasm | - | XNR_RS21985 | -
R00988: N-Formylanthranilate amidohydrolase | N-Formylanthranilate + H2O <=> Formate + Anthranilate + H+ | cytoplasm | - | XNR_RS21985 | -
R00679: L-tryptophan:oxygen 2-oxidoreductase (decarboxylating) | O2 + L-Tryptophan <=> CO2 + indole-3-acetamide + H2O | cytoplasm | - | XNR_RS26750 | -

Genes: XNR_RS19840, XNR_RS10360, XNR_RS16830, XNR_RS01895, XNR_RS16840, XNR_RS24430, XNR_RS08575, XNR_RS21960, XNR_RS21970, XNR_RS21985, XNR_RS26750